One subsystem of NparisiiERTm3 (maureencarey/paradigm), a genome-scale metabolic model of an organism or community that the file does not name: 5 reactions and 1 gene.
The model file names no subsystems; reactions are grouped by the subsystem or pathway that their identifiers have in BiGG, VMH, KEGG or MetaCyc, so a group may be only a fragment of its pathway.

- 3 ADP [cytosol] + 10 H+ [extracellular space] + 3 Phosphate [cytosol] => 3 ATP [cytosol] + 3 H2O [cytosol] + 7 H+ [cytosol]. ATP synthase (10 protons for three ATP), encoded by NEQG_00862-t26_1-p1. MetaNetX MNXR96134.
- 3 H+ [cytosol] + NADH [cytosol] + Ubiquinone [cytosol] => 2 H+ [extracellular space] + NAD+ [cytosol] + Ubiquinol [cytosol]. NADH dehydrogenase, no gene assigned. MetaNetX MNXR101877.
- Ferredoxin (oxidized form 4:2) + 2 Hydrogen + NADP+ => Ferredoxin (reduced form 4:2) + 3 H+ + NADPH in the cytosol. Ferredoxin NADPH linked hydrogenase, no gene assigned. MetaNetX MNXR100760.
- 2 Iron (Fe3+) [extracellular space] + Ubiquinol [cytosol] => 2 Fe2+ [extracellular space] + 2 H+ [extracellular space] + Ubiquinone [cytosol]. Quinon:iron(III) oxidoreductase, no gene assigned. MetaNetX MNXR99560.
- FADH2 + Ubiquinone => FAD + Ubiquinol in the cytosol. Succinate dehydrogenase cytochrome b, no gene assigned. Rhea 24053, 24055; MetaNetX MNXR104628.

Subsystem: Energy Metabolism